One subsystem of SRR9220794.asm1 (Gibbons-Lab/2021_microbiome_course_data), a genome-scale metabolic model of an organism or community that the file does not name: 161 reactions and 29 genes (part 1 of 2).
The model file names no subsystems; reactions are grouped by the subsystem or pathway that their identifiers have in BiGG, VMH, KEGG or MetaCyc, so a group may be only a fragment of its pathway.

1. 2 acyl acyl carrier protein glycerophospho glycerol acyltransferase  n C160
   2-Acyl-sn-glycero-3-phosphoglycerol (n-C16:1) + Cis-hexadec-9-enoyl-[acyl-carrier protein] (n-C16:1) => Acyl carrier protein + Phosphatidylglycerol (dihexadec-9-enoyl, n-C16:1)  (cytosol)
   Genes: k141_287_38

2. 2 acyl acyl carrier protein glycerophospho glycerol acyltransferase  n C160
   2-Acyl-sn-glycero-3-phosphoethanolamine (n-C16:1) + Cis-hexadec-9-enoyl-[acyl-carrier protein] (n-C16:1) => Acyl carrier protein + Phosphatidylethanolamine (dihexadec-9enoyl, n-C16:1)  (cytosol)
   Genes: k141_287_38

3. 2-acyl-glycerophospho-ethanolamine acyltransferase (n-C14:0)
   2-Acyl-sn-glycero-3-phosphoethanolamine (n-C14:0) + ATP + Tetradecanoate (n-C14:0) => AMP + Phosphatidylethanolamine (ditetradecanoyl, n-C14:0) + Diphosphate  (cytosol)
   Genes: k141_287_37
   MetaNetX MNXR94758

4. 2-acyl-glycerophospho-ethanolamine acyltransferase (n-C16:0), EC 2.3.1.40
   2-Acyl-sn-glycero-3-phosphoethanolamine (n-C16:0) + ATP + Hexadecanoate (n-C16:0) => AMP + Phosphatidylethanolamine (dihexadecanoyl, n-C16:0) + Diphosphate  (cytosol)
   Genes: k141_287_37
   MetaNetX MNXR94760

5. 2-acyl-glycerophospho-ethanolamine acyltransferase (n-C18:0), EC 2.3.1.40
   2-Acyl-sn-glycero-3-phosphoethanolamine (n-C18:0) + ATP + Octadecanoate (n-C18:0) => AMP + Phosphatidylethanolamine (dioctadecanoyl, n-C18:0) + Diphosphate  (cytosol)
   Genes: k141_287_37
   MetaNetX MNXR94762

6. 2-acyl-glycerophospho-ethanolamine acyltransferase (n-C18:1)
   2-Acyl-sn-glycero-3-phosphoethanolamine (n-C18:1) + ATP + Octadecenoate (n-C18:1) => AMP + Phosphatidylethanolamine (dioctadec-11-enoyl, n-C18:1) + Diphosphate  (cytosol)
   Genes: k141_287_37
   MetaNetX MNXR94763

7. 2-acyl-glycerophospho-glycerol acyltransferase (n-C14:0)
   2-Acyl-sn-glycero-3-phosphoglycerol (n-C14:0) + ATP + Tetradecanoate (n-C14:0) => AMP + Phosphatidylglycerol (ditetradecanoyl, n-C14:0) + Diphosphate  (cytosol)
   Genes: k141_287_37
   MetaNetX MNXR94772

8. 2-acyl-glycerophospho-glycerol acyltransferase (n-C16:0)
   2-Acyl-sn-glycero-3-phosphoglycerol (n-C16:0) + ATP + Hexadecanoate (n-C16:0) => AMP + Phosphatidylglycerol (dihexadecanoyl, n-C16:0) + Diphosphate  (cytosol)
   Genes: k141_287_37
   MetaNetX MNXR94774

9. 2-acyl-glycerophospho-glycerol acyltransferase (n-C18:0)
   2-Acyl-sn-glycero-3-phosphoglycerol (n-C18:0) + ATP + Octadecanoate (n-C18:0) => AMP + Phosphatidylglycerol (dioctadecanoyl, n-C18:0) + Diphosphate  (cytosol)
   Genes: k141_287_37
   MetaNetX MNXR94776

10. 2-acyl-glycerophospho-glycerol acyltransferase (n-C18:1)
   2-Acyl-sn-glycero-3-phosphoglycerol (n-C18:1) + ATP + Octadecenoate (n-C18:1) => AMP + Phosphatidylglycerol (dioctadec-11-enoyl, n-C18:1) + Diphosphate  (cytosol)
   Genes: k141_287_37
   MetaNetX MNXR94777

11. Acyl-(acyl carrier protein):phosphate acyltransferase (C12:0)
   Dodecanoyl-ACP (n-C12:0ACP) + H+ + Phosphate => Acyl carrier protein + Dodecanoly-phosphate (n-C12:0)  (cytosol)
   Genes: k141_245_55 or (k141_245_51 and k141_245_55)
   MetaNetX MNXR95395

12. Acyl-phosphate:glycerol-3-phosphate acyltransferase (C12:0)
   Dodecanoly-phosphate (n-C12:0) + Glycerol 3-phosphate => 1-dodecanoyl-sn-glycerol 3-phosphate + H+ + Phosphate  (cytosol)
   Genes: k141_62_20
   MetaNetX MNXR95869

13. 1-tetradecanoyl-sn-glycerol 3-phosphate O-acyltransferase (n-C12:0), EC 2.3.1.51
   1-dodecanoyl-sn-glycerol 3-phosphate + Dodecanoyl-ACP (n-C12:0ACP) => Acyl carrier protein + 1,2-didodecanoyl-sn-glycerol 3-phosphate  (cytosol)
   Genes: k141_254_2
   MetaNetX MNXR95558

14. CDP-diacylglycerol synthetase (n-C12:0), EC 2.7.7.41
   CTP + H+ + 1,2-didodecanoyl-sn-glycerol 3-phosphate => CDP-1,2-didodecanoylglycerol + Diphosphate  (cytosol)
   Genes: k141_1_3 or k141_30_41
   MetaNetX MNXR97154

15. CDP-Diacylglycerol pyrophostatase (n-C12:0), EC 3.6.1.26
   CDP-1,2-didodecanoylglycerol + H2O => CMP + 2 H+ + 1,2-didodecanoyl-sn-glycerol 3-phosphate  (cytosol)
   Genes: k141_4_20
   MetaNetX MNXR96500

16. Phosphatidate phosphatase (n-C12:0)
   H2O + 1,2-didodecanoyl-sn-glycerol 3-phosphate => 1,2-Diacyl-sn-glycerol (didodecanoyl, n-C12:0) + Phosphate  (cytosol)
   Genes: k141_280_24
   MetaNetX MNXR102347

17. Diacylglycerol kinase (n-C12:0)
   1,2-Diacyl-sn-glycerol (didodecanoyl, n-C12:0) + ATP => ADP + H+ + 1,2-didodecanoyl-sn-glycerol 3-phosphate  (cytosol)
   Genes: k141_258_18
   MetaNetX MNXR97091

18. Phosphatidylglycerol synthase (n-C12:0), EC 2.7.8.5
   CDP-1,2-didodecanoylglycerol + Glycerol 3-phosphate => CMP + H+ + Phosphatidylglycerophosphate (didodecanoyl, n-C12:0)  (cytosol)
   Genes: k141_133_74
   MetaNetX MNXR102589

19. Phosphatidylglycerol phosphate phosphatase (n-C14:0), EC 3.1.3.27
   H2O + Phosphatidylglycerophosphate (didodecanoyl, n-C12:0) => Phosphatidylglycerol (didodecanoyl, n-C12:0) + Phosphate  (cytosol)
   Genes: k141_280_24 or k141_89_29
   MetaNetX MNXR102560

20. Phosphatidylserine syntase (n-C12:0), EC 2.7.8.8
   CDP-1,2-didodecanoylglycerol + L-Serine => CMP + H+ + Phosphatidylserine (didodecanoyl, n-C12:0)  (cytosol)
   Genes: k141_296_66
   MetaNetX MNXR103266

21. Phosphatidylserine decarboxylase (n-C12:0), EC 4.1.1.65
   H+ + Phosphatidylserine (didodecanoyl, n-C12:0) => CO2 + Phosphatidylethanolamine (didodecanoyl, n-C12:0)  (cytosol)
   Genes: k141_41_41
   MetaNetX MNXR103229

22. Acylphosphatase (C12:0)
   Dodecanoly-phosphate (n-C12:0) + H2O => Dodecanoate (n-C12:0) + 2 H+ + Phosphate  (cytosol)
   Genes: k141_245_158
   MetaNetX MNXR95876

23. 2-acyl-glycerophospho-ethanolamine acyltransferase (n-C12:0)
   2-Acyl-sn-glycero-3-phosphoethanolamine (n-C12:0) + ATP + Dodecanoate (n-C12:0) => AMP + Phosphatidylethanolamine (didodecanoyl, n-C12:0) + Diphosphate  (cytosol)
   Genes: k141_287_37
   MetaNetX MNXR94757

24. 2-acyl-glycerophospho-glycerol acyltransferase (n-C12:0)
   2-Acyl-sn-glycero-3-phosphoglycerol (n-C12:0) + ATP + Dodecanoate (n-C12:0) => AMP + Phosphatidylglycerol (didodecanoyl, n-C12:0) + Diphosphate  (cytosol)
   Genes: k141_287_37
   MetaNetX MNXR94771

25. Acyl-(acyl carrier protein):phosphate acyltransferase (C14:1)
   H+ + Phosphate + Cis-tetradec-7-enoyl-[acyl-carrier protein] (n-C14:1) => Acyl carrier protein + Tetradecanoyl-phosphate (n-C14:1)  (cytosol)
   Genes: k141_245_55 or (k141_245_51 and k141_245_55)
   MetaNetX MNXR95397

26. Acyl-phosphate:glycerol-3-phosphate acyltransferase (C14:1)
   Glycerol 3-phosphate + Tetradecanoyl-phosphate (n-C14:1) => 1-tetradec-7-enoyl-sn-glycerol 3-phosphate + H+ + Phosphate  (cytosol)
   Genes: k141_62_20
   MetaNetX MNXR95871

27. 1-tetradec-7-enoyl-sn-glycerol 3-phosphate O-acyltransferase (n-C14:1), EC 2.3.1.51
   1-tetradec-7-enoyl-sn-glycerol 3-phosphate + Cis-tetradec-7-enoyl-[acyl-carrier protein] (n-C14:1) => Acyl carrier protein + 1,2-ditetradec-7-enoyl-sn-glycerol 3-phosphate  (cytosol)
   Genes: k141_254_2
   MetaNetX MNXR95560

28. CDP-diacylglycerol synthetase (n-C14:1), EC 2.7.7.41
   CTP + H+ + 1,2-ditetradec-7-enoyl-sn-glycerol 3-phosphate => CDP-1,2-ditetradec-7-enoylglycerol + Diphosphate  (cytosol)
   Genes: k141_1_3 or k141_30_41
   MetaNetX MNXR97156

29. CDP-Diacylglycerol pyrophostatase (n-C14:1), EC 3.6.1.26
   CDP-1,2-ditetradec-7-enoylglycerol + H2O => CMP + 2 H+ + 1,2-ditetradec-7-enoyl-sn-glycerol 3-phosphate  (cytosol)
   Genes: k141_4_20
   MetaNetX MNXR96502

30. Phosphatidate phosphatase (n-C14:1)
   H2O + 1,2-ditetradec-7-enoyl-sn-glycerol 3-phosphate => 1,2-Diacyl-sn-glycerol (ditetradec-7-enoyl, n-C14:1) + Phosphate  (cytosol)
   Genes: k141_280_24
   MetaNetX MNXR102349

31. Diacylglycerol kinase (n-C14:1)
   1,2-Diacyl-sn-glycerol (ditetradec-7-enoyl, n-C14:1) + ATP => ADP + H+ + 1,2-ditetradec-7-enoyl-sn-glycerol 3-phosphate  (cytosol)
   Genes: k141_258_18
   MetaNetX MNXR97093

32. Phosphatidylglycerol synthase (n-C14:1)
   CDP-1,2-ditetradec-7-enoylglycerol + Glycerol 3-phosphate => CMP + H+ + Phosphatidylglycerophosphate (ditetradec-7-enoyl, n-C14:1)  (cytosol)
   Genes: k141_133_74
   MetaNetX MNXR102591

33. Phosphatidylglycerol phosphate phosphatase (n-C14:1)
   H2O + Phosphatidylglycerophosphate (ditetradec-7-enoyl, n-C14:1) => Phosphatidylglycerol (ditetradec-7-enoyl, n-C14:1) + Phosphate  (cytosol)
   Genes: k141_280_24 or k141_89_29
   MetaNetX MNXR102562

34. Phosphatidylserine syntase (n-C14:1)
   CDP-1,2-ditetradec-7-enoylglycerol + L-Serine => CMP + H+ + Phosphatidylserine (ditetradec-7-enoyl, n-C14:1)  (cytosol)
   Genes: k141_296_66
   MetaNetX MNXR103268

35. Phosphatidylserine decarboxylase (n-C14:1)
   H+ + Phosphatidylserine (ditetradec-7-enoyl, n-C14:1) => CO2 + Phosphatidylethanolamine (ditetradec-7-enoyl, n-C14:1)  (cytosol)
   Genes: k141_41_41
   MetaNetX MNXR103231

36. Acylphosphatase (C14:1)
   H2O + Tetradecanoyl-phosphate (n-C14:1) => 2 H+ + Phosphate + Tetradecenoate (n-C14:1)  (cytosol)
   Genes: k141_245_158
   MetaNetX MNXR95878

37. 2-acyl-glycerophospho-ethanolamine acyltransferase (n-C14:1)
   2-Acyl-sn-glycero-3-phosphoethanolamine (n-C14:1) + ATP + Tetradecenoate (n-C14:1) => AMP + Phosphatidylethanolamine (ditetradec-7-enoyl, n-C14:1) + Diphosphate  (cytosol)
   Genes: k141_287_37
   MetaNetX MNXR94759

38. 2-acyl-glycerophospho-glycerol acyltransferase (n-C14:1)
   2-Acyl-sn-glycero-3-phosphoglycerol (n-C14:1) + ATP + Tetradecenoate (n-C14:1) => AMP + Phosphatidylglycerol (ditetradec-7-enoyl, n-C14:1) + Diphosphate  (cytosol)
   Genes: k141_287_37
   MetaNetX MNXR94773

39. Acyl-(acyl carrier protein):phosphate acyltransferase (C16:1)
   H+ + Cis-hexadec-9-enoyl-[acyl-carrier protein] (n-C16:1) + Phosphate => Acyl carrier protein + Hexadecanoyl-phosphate (n-C16:1)  (cytosol)
   Genes: k141_245_55 or (k141_245_51 and k141_245_55)
   MetaNetX MNXR95399

40. Acyl-phosphate:glycerol-3-phosphate acyltransferase (C16:1)
   Glycerol 3-phosphate + Hexadecanoyl-phosphate (n-C16:1) => 1-hexadec-9-enoyl-sn-glycerol 3-phosphate + H+ + Phosphate  (cytosol)
   Genes: k141_62_20
   MetaNetX MNXR95873

41. 1-hexadec-7-enoyl-sn-glycerol 3-phosphate O-acyltransferase (n-C16:1), EC 2.3.1.51
   1-hexadec-9-enoyl-sn-glycerol 3-phosphate + Cis-hexadec-9-enoyl-[acyl-carrier protein] (n-C16:1) => Acyl carrier protein + 1,2-dihexadec-9-enoyl-sn-glycerol 3-phosphate  (cytosol)
   Genes: k141_254_2
   MetaNetX MNXR95564

42. CDP-diacylglycerol synthetase (n-C16:1), EC 2.7.7.41
   CTP + H+ + 1,2-dihexadec-9-enoyl-sn-glycerol 3-phosphate => CDP-1,2-dihexadec-9-enoylglycerol + Diphosphate  (cytosol)
   Genes: k141_1_3 or k141_30_41
   MetaNetX MNXR97159

43. CDP-Diacylglycerol pyrophostatase (n-C16:1), EC 3.6.1.26
   CDP-1,2-dihexadec-9-enoylglycerol + H2O => CMP + 2 H+ + 1,2-dihexadec-9-enoyl-sn-glycerol 3-phosphate  (cytosol)
   Genes: k141_4_20
   MetaNetX MNXR96505

44. Phosphatidate phosphatase (n-C16:1)
   H2O + 1,2-dihexadec-9-enoyl-sn-glycerol 3-phosphate => 1,2-Diacyl-sn-glycerol (dihexadec-9-enoyl, n-C16:1) + Phosphate  (cytosol)
   Genes: k141_280_24
   MetaNetX MNXR102353

45. Diacylglycerol kinase (n-C16:1)
   1,2-Diacyl-sn-glycerol (dihexadec-9-enoyl, n-C16:1) + ATP => ADP + H+ + 1,2-dihexadec-9-enoyl-sn-glycerol 3-phosphate  (cytosol)
   Genes: k141_258_18
   MetaNetX MNXR97097

46. Phosphatidylglycerol synthase (n-C16:1), EC 2.7.8.5
   CDP-1,2-dihexadec-9-enoylglycerol + Glycerol 3-phosphate => CMP + H+ + Phosphatidylglycerophosphate (dihexadec-9-enoyl, n-C16:1)  (cytosol)
   Genes: k141_133_74
   MetaNetX MNXR102594

47. Phosphatidylglycerol phosphate phosphatase (n-C16:1), EC 3.1.3.27
   H2O + Phosphatidylglycerophosphate (dihexadec-9-enoyl, n-C16:1) => Phosphatidylglycerol (dihexadec-9-enoyl, n-C16:1) + Phosphate  (cytosol)
   Genes: k141_280_24 or k141_89_29
   MetaNetX MNXR102565

48. Phosphatidylserine syntase (n-C16:1), EC 2.7.8.8
   CDP-1,2-dihexadec-9-enoylglycerol + L-Serine => CMP + H+ + Phosphatidylserine (dihexadec-9-enoyl, n-C16:1)  (cytosol)
   Genes: k141_296_66
   MetaNetX MNXR103270

49. Phosphatidylserine decarboxylase (n-C16:1), EC 4.1.1.65
   H+ + Phosphatidylserine (dihexadec-9-enoyl, n-C16:1) => CO2 + Phosphatidylethanolamine (dihexadec-9enoyl, n-C16:1)  (cytosol)
   Genes: k141_41_41
   MetaNetX MNXR103233

50. Acylphosphatase (C16:1)
   H2O + Hexadecanoyl-phosphate (n-C16:1) => 2 H+ + Hexadecenoate (n-C16:1) + Phosphate  (cytosol)
   Genes: k141_245_158
   MetaNetX MNXR95880

51. 2-acyl-glycerophospho-ethanolamine acyltransferase (n-C16:1)
   2-Acyl-sn-glycero-3-phosphoethanolamine (n-C16:1) + ATP + Hexadecenoate (n-C16:1) => AMP + Phosphatidylethanolamine (dihexadec-9enoyl, n-C16:1) + Diphosphate  (cytosol)
   Genes: k141_287_37
   MetaNetX MNXR94761

52. 2-acyl-glycerophospho-glycerol acyltransferase (n-C16:1)
   2-Acyl-sn-glycero-3-phosphoglycerol (n-C16:1) + ATP + Hexadecenoate (n-C16:1) => AMP + Phosphatidylglycerol (dihexadec-9-enoyl, n-C16:1) + Diphosphate  (cytosol)
   Genes: k141_287_37
   MetaNetX MNXR94775

53. Aldose reductase (acetol)
   Acetol cytosol + H+ + Nicotinamide adenine dinucleotide - reduced => (R)-Propane-1,2-diol + Nicotinamide adenine dinucleotide  (cytosol)
   Genes: k141_4_51
   MetaNetX MNXR95790

54. Glycerophosphodiester phosphodiesterase (Glycerophosphocholine), EC 3.1.4.2, 3.1.4.46
   Sn-Glycero-3-phosphocholine + H2O => Choline + Glycerol 3-phosphate + H+  (cytosol)
   Genes: k141_132_53 or k141_196_107
   Rhea 16061, 16062; KEGG R01030; MetaNetX MNXR100410

55. Glycerol-3-phosphate acyltransferase (C12:0), EC 2.3.1.15
   Dodecanoyl-ACP (n-C12:0ACP) + Glycerol 3-phosphate => 1-dodecanoyl-sn-glycerol 3-phosphate + Acyl carrier protein  (cytosol)
   Genes: k141_245_55 or k141_258_17 or (k141_245_51 and k141_258_17)
   MetaNetX MNXR99854

56. Glycerol-3-phosphate acyltransferase (C14:1), EC 2.3.1.15
   Glycerol 3-phosphate + Cis-tetradec-7-enoyl-[acyl-carrier protein] (n-C14:1) => 1-tetradec-7-enoyl-sn-glycerol 3-phosphate + Acyl carrier protein  (cytosol)
   Genes: k141_258_17 or (k141_245_51 and k141_258_17)
   MetaNetX MNXR99856

57. Glycerol-3-phosphate acyltransferase (C16:1), EC 2.3.1.15
   Glycerol 3-phosphate + Cis-hexadec-9-enoyl-[acyl-carrier protein] (n-C16:1) => 1-hexadec-9-enoyl-sn-glycerol 3-phosphate + Acyl carrier protein  (cytosol)
   Genes: k141_245_55 or k141_258_17 or (k141_245_51 and k141_258_17)
   MetaNetX MNXR99859

58. Glycerol 3 phosphate dehydrogenase  NAD, EC 1.1.1.8, 1.1.1.94
   Dihydroxyacetone phosphate + H+ + Nicotinamide adenine dinucleotide - reduced <=> Glycerol 3-phosphate + Nicotinamide adenine dinucleotide  (cytosol)
   Genes: k141_302_55
   Rhea 11092, 11093; KEGG R00842; MetaNetX MNXR99876

59. Glycerol 3 phosphate dehydrogenase  menaquinone 7
   Glycerol 3-phosphate + Menaquinone 7 => Dihydroxyacetone phosphate + Menaquinol 7  (cytosol)
   Genes: k141_196_83
   MetaNetX MNXR99879

60. Phosphatidylglycerol synthase (n-C14:0)
   CDP-1,2-ditetradecanoylglycerol + Glycerol 3-phosphate => CMP + H+ + Phosphatidylglycerophosphate (ditetradecanoyl, n-C14:0)  (cytosol)
   Genes: k141_133_74
   MetaNetX MNXR102590

61. Phosphatidylglycerol phosphate phosphatase (n-C14:0)
   H2O + Phosphatidylglycerophosphate (ditetradecanoyl, n-C14:0) => Phosphatidylglycerol (ditetradecanoyl, n-C14:0) + Phosphate  (cytosol)
   Genes: k141_280_24 or k141_89_29
   MetaNetX MNXR102561

62. Phosphatidylglycerol synthase (n-C16:0), EC 2.7.8.5
   CDP-1,2-dihexadecanoylglycerol + Glycerol 3-phosphate => CMP + H+ + Phosphatidylglycerophosphate (dihexadecanoyl, n-C16:0)  (cytosol)
   Genes: k141_133_74
   MetaNetX MNXR102592

63. Phosphatidylglycerol phosphate phosphatase (n-C16:0), EC 3.1.3.27
   H2O + Phosphatidylglycerophosphate (dihexadecanoyl, n-C16:0) => Phosphatidylglycerol (dihexadecanoyl, n-C16:0) + Phosphate  (cytosol)
   Genes: k141_280_24 or k141_89_29
   MetaNetX MNXR102563

64. Phosphatidylglycerol synthase (n-C18:0), EC 2.7.8.5
   CDP-1,2-dioctadecanoylglycerol + Glycerol 3-phosphate => CMP + H+ + Phosphatidylglycerophosphate (dioctadecanoyl, n-C18:0)  (cytosol)
   Genes: k141_133_74
   MetaNetX MNXR102595

65. Phosphatidylglycerol phosphate phosphatase (n-C18:0), EC 3.1.3.27
   H2O + Phosphatidylglycerophosphate (dioctadecanoyl, n-C18:0) => Phosphatidylglycerol (dioctadecanoyl, n-C18:0) + Phosphate  (cytosol)
   Genes: k141_280_24 or k141_89_29
   MetaNetX MNXR102566

66. Phosphatidylglycerol synthase (n-C18:1), EC 2.7.8.5
   CDP-1,2-dioctadec-11-enoylglycerol + Glycerol 3-phosphate => CMP + H+ + Phosphatidylglycerophosphate (dioctadec-11-enoyl, n-C18:1)  (cytosol)
   Genes: k141_133_74
   MetaNetX MNXR102596

67. Phosphatidylglycerol phosphate phosphatase (n-C18:1), EC 3.1.3.27
   H2O + Phosphatidylglycerophosphate (dioctadec-11-enoyl, n-C18:1) => Phosphatidylglycerol (dioctadec-11-enoyl, n-C18:1) + Phosphate  (cytosol)
   Genes: k141_280_24 or k141_89_29
   MetaNetX MNXR102567

68. Glycerophosphodiester phosphodiesterase (Glycerophosphocholine), EC 3.1.4.2, 3.1.4.46
   Sn-Glycero-3-phosphocholine + H2O => Choline + Glycerol 3-phosphate + H+  (periplasm)
   Genes: k141_132_53
   Rhea 16061, 16062; KEGG R01030; MetaNetX MNXR100410

69. Glycerophosphodiester phosphodiesterase (Glycerophosphoserine), EC 3.1.4.46
   Glycerophosphoserine + H2O => Glycerol 3-phosphate + H+ + L-Serine  (cytosol)
   Genes: k141_132_53 or k141_196_107
   Rhea 29875, 29876; MetaNetX MNXR100412

70. Glycerophosphodiester phosphodiesterase (Glycerophosphoserine), EC 3.1.4.46
   Glycerophosphoserine + H2O => Glycerol 3-phosphate + H+ + L-Serine  (periplasm)
   Genes: k141_132_53
   Rhea 29875, 29876; MetaNetX MNXR100412

71. Glycerophosphodiester phosphodiesterase (Glycerophosphoinositol), EC 3.1.4.44
   Sn-Glycero-3-phospho-1-inositol + H2O => Glycerol 3-phosphate + H+ + Myo-Inositol  (cytosol)
   Genes: k141_132_53 or k141_196_107
   Rhea 16501, 16502; KEGG R01193; MetaNetX MNXR100414

72. Glycerophosphodiester phosphodiesterase (Glycerophosphoinositol), EC 3.1.4.44
   Sn-Glycero-3-phospho-1-inositol + H2O => Glycerol 3-phosphate + H+ + Myo-Inositol  (periplasm)
   Genes: k141_132_53
   Rhea 16501, 16502; KEGG R01193; MetaNetX MNXR100414

73. Lysophospholipase L2 (2-acylglycerophosphotidate, n-C12:0), EC 3.1.1.5
   2-dodecanoyl-sn-glycerol 3-phosphate + H2O => Dodecanoate (n-C12:0) + Glycerol 3-phosphate + 2 H+  (cytosol)
   Genes: k141_77_57
   MetaNetX MNXR101162

74. Lysophospholipase L2 (2-acylglycerophosphotidate, n-C14:1), EC 3.1.1.5
   2-tetradec-7-enoyl-sn-glycerol 3-phosphate + H2O => Glycerol 3-phosphate + 2 H+ + Tetradecenoate (n-C14:1)  (cytosol)
   Genes: k141_77_57
   MetaNetX MNXR101164

75. Lysophospholipase L2 (2-acylglycerophosphotidate, n-C16:1)
   2-hexadec-9-enoyl-sn-glycerol 3-phosphate + H2O => Glycerol 3-phosphate + 2 H+ + Hexadecenoate (n-C16:1)  (cytosol)
   Genes: k141_77_57
   MetaNetX MNXR101166

76. Lysophospholipase L2 (2-acylglycerophosphoethanolamine, n-C12:0)
   2-Acyl-sn-glycero-3-phosphoethanolamine (n-C12:0) + H2O => Dodecanoate (n-C12:0) + Sn-Glycero-3-phosphoethanolamine + H+  (cytosol)
   Genes: k141_77_57
   MetaNetX MNXR101183

77. Glycerophosphodiester phosphodiesterase (Glycerophosphoethanolamine), EC 3.1.4.2, 3.1.4.46
   Sn-Glycero-3-phosphoethanolamine + H2O => Ethanolamine + Glycerol 3-phosphate + H+  (cytosol)
   Genes: k141_132_53 or k141_196_107
   Rhea 29319, 29320; KEGG R01470; MetaNetX MNXR100411

78. Lysophospholipase L2 (2-acylglycerophosphoethanolamine, n-C14:1)
   2-Acyl-sn-glycero-3-phosphoethanolamine (n-C14:1) + H2O => Sn-Glycero-3-phosphoethanolamine + H+ + Tetradecenoate (n-C14:1)  (cytosol)
   Genes: k141_77_57
   MetaNetX MNXR101185

79. Lysophospholipase L2 (2-acylglycerophosphoethanolamine, n-C16:1)
   2-Acyl-sn-glycero-3-phosphoethanolamine (n-C16:1) + H2O => Sn-Glycero-3-phosphoethanolamine + H+ + Hexadecenoate (n-C16:1)  (cytosol)
   Genes: k141_77_57
   MetaNetX MNXR101187

80. Lysophospholipase L2 (2-acylglycerophosphoglycerol, n-C12:0)
   2-Acyl-sn-glycero-3-phosphoglycerol (n-C12:0) + H2O => Dodecanoate (n-C12:0) + Glycerophosphoglycerol + H+  (cytosol)
   Genes: k141_77_57
   MetaNetX MNXR101190

81. Glycerophosphodiester phosphodiesterase (Glycerophosphoglycerol), EC 3.1.4.46
   Glycerophosphoglycerol + H2O => Glycerol 3-phosphate + Glycerol + H+  (cytosol)
   Genes: k141_132_53 or k141_196_107
   MetaNetX MNXR100413

Subsystem: Glycerophospholipid metabolism